One subsystem of KBase model GCF_000316625.1, a genome-scale metabolic model of Nostoc sp. PCC 7107: 30 reactions and 28 genes.
The model file names no subsystems; reactions are grouped by the subsystem or pathway that their identifiers have in BiGG, VMH, KEGG or MetaCyc, so a group may be only a fragment of its pathway.

1. biotin-carboxyl-carrier-protein:carbon-dioxide ligase (ADP-forming), EC 6.3.4.14
   ATP + H2CO3 + Holo-[carboxylase] <-> ADP + Phosphate + H+ + Carboxybiotin-carboxyl-carrier protein  (cytosol)
   Genes: NOS7107_RS08015 and NOS7107_RS11235

2. Dodecanoyl-[acyl-carrier protein]:malonyl-CoA C-acyltransferase(decarboxylating, oxoacyl- and enoyl-reducing), EC 1.3.1.9, 2.3.1.86
   NADH + 2 H+ + (2E)-Dodecenoyl-[acp] -> NAD + Dodecanoyl-ACP  (cytosol)
   Genes: NOS7107_RS12285

3. dodecanoyl-[acyl-carrier-protein]:malonyl-[acyl-carrier-protein] C-acyltransferase (decarboxylating), EC 2.3.1.179, 2.3.1.180, 2.3.1.41
   Dodecanoyl-ACP + Malonyl-acyl-carrierprotein- -> CO2 + 3-oxotetradecanoyl-acp + ACP  (cytosol)
   Genes: NOS7107_RS08740 and NOS7107_RS23690 and NOS7107_RS13495 and NOS7107_RS12200

4. (3R)-3-Hydroxytetradecanoyl-[acyl-carrier-protein]:NADP+ oxidoreductase, EC 1.1.1.100, 2.3.1.85, 2.3.1.86
   NADP + HMA <-> NADPH + 3-oxotetradecanoyl-acp  (cytosol)
   Genes: NOS7107_RS16125 and NOS7107_RS17425 and NOS7107_RS08525 and NOS7107_RS20990 and NOS7107_RS06580 and NOS7107_RS05520 and NOS7107_RS26365 and NOS7107_RS13775 and NOS7107_RS15935 and NOS7107_RS04745 and NOS7107_RS06735

5. [Acyl-carrier-protein] acetyltransferase
   CoA + H+ + hexadecanoyl-acp <-> Palmitoyl-CoA + ACP  (cytosol)
   Genes: NOS7107_RS17450 and NOS7107_RS08745 and NOS7107_RS17335

6. Malonyl-CoA:[acyl-carrier-protein] S-malonyltransferase, EC 2.3.1.39, 2.3.1.85, 2.3.1.86
   H+ + Malonyl-CoA + ACP <-> CoA + Malonyl-acyl-carrierprotein-  (cytosol)
   Genes: NOS7107_RS17450 and NOS7107_RS08745 and NOS7107_RS17335

7. butyryl-[acyl-carrier protein]:malonyl-[acyl-carrier-protein] C-acyltransferase (decarboxylating), EC 2.3.1.179, 2.3.1.180, 2.3.1.41
   Butyryl-ACP + Malonyl-acyl-carrierprotein- -> CO2 + 3-Oxohexanoyl-[acp] + ACP  (cytosol)
   Genes: NOS7107_RS08740 and NOS7107_RS23690 and NOS7107_RS13495 and NOS7107_RS12200

8. (3R)-3-Hydroxyhexanoyl-[acyl-carrier-protein]:NADP+ oxidoreductase, EC 1.1.1.100, 2.3.1.85, 2.3.1.86
   NADP + D-3-Hydroxyhexanoyl-[acp] <-> NADPH + 3-Oxohexanoyl-[acp]  (cytosol)
   Genes: NOS7107_RS16125 and NOS7107_RS26365 and NOS7107_RS08525 and NOS7107_RS20990 and NOS7107_RS05520 and NOS7107_RS06580 and NOS7107_RS17425 and NOS7107_RS13775 and NOS7107_RS15935 and NOS7107_RS04745 and NOS7107_RS06735

9. acetyl-CoA:[acyl-carrier-protein] S-acetyltransferase, EC 2.3.1.179, 2.3.1.180, 2.3.1.38
   Acetyl-CoA + ACP <-> CoA + Acetyl-ACP  (cytosol)
   Genes: NOS7107_RS08740 and NOS7107_RS23690 and NOS7107_RS13495 and NOS7107_RS12200

10. Acyl-[acyl-carrier-protein]:malonyl-[acyl-carrier-protein] C-acyltransferase (decarboxylating), EC 2.3.1.179, 2.3.1.180, 2.3.1.41
   Malonyl-acyl-carrierprotein- + Acetyl-ACP -> CO2 + Acetoacetyl-ACP + ACP  (cytosol)
   Genes: NOS7107_RS08740 and NOS7107_RS23690 and NOS7107_RS13495 and NOS7107_RS12200

11. (3R)-3-Hydroxybutanoyl-[acyl-carrier protein]:NADP+ oxidoreductase, EC 1.1.1.100, 2.3.1.85, 2.3.1.86
   NADP + (R)-3-Hydroxybutanoyl-[acyl-carrier protein] <-> NADPH + Acetoacetyl-ACP  (cytosol)
   Genes: NOS7107_RS16125 and NOS7107_RS17425 and NOS7107_RS08525 and NOS7107_RS20990 and NOS7107_RS06580 and NOS7107_RS05520 and NOS7107_RS26365 and NOS7107_RS13775 and NOS7107_RS15935 and NOS7107_RS04745 and NOS7107_RS06735

12. fatty-acyl-ACP synthase (n-C14:0ACP), mitochondrial
   H2O + 2 NADP + CO2 + Myristoyl-ACP + ACP -> 2 NADPH + 2 H+ + Dodecanoyl-ACP + Malonyl-acyl-carrierprotein-  (cytosol)

13. hexanoyl-[acyl-carrier protein]:malonyl-[acyl-carrier-protein] C-acyltransferase (decarboxylating), EC 2.3.1.179, 2.3.1.180, 2.3.1.41
   H+ + Hexanoyl-ACP + Malonyl-acyl-carrierprotein- -> CO2 + 3-oxooctanoyl-acp + ACP  (cytosol)
   Genes: NOS7107_RS08740 and NOS7107_RS23690 and NOS7107_RS13495 and NOS7107_RS12200

14. (3R)-3-Hydroxyoctanoyl-[acyl-carrier-protein]:NADP+ oxidoreductase, EC 1.1.1.100, 2.3.1.85, 2.3.1.86
   NADP + (R)-3-Hydroxyoctanoyl-[acyl-carrier protein] <-> NADPH + H+ + 3-oxooctanoyl-acp  (cytosol)
   Genes: NOS7107_RS26365 and NOS7107_RS08525 and NOS7107_RS20990 and NOS7107_RS04745 and NOS7107_RS05520 and NOS7107_RS06580 and NOS7107_RS17425 and NOS7107_RS13775 and NOS7107_RS15935 and NOS7107_RS16125 and NOS7107_RS06735

15. Decanoyl-[acyl-carrier protein]:malonyl-[acyl-carrier-protein] C-acyltransferase (decarboxylating), EC 2.3.1.179, 2.3.1.180, 2.3.1.41
   Decanoyl-ACP + Malonyl-acyl-carrierprotein- -> CO2 + 3-oxododecanoyl-acp + ACP  (cytosol)
   Genes: NOS7107_RS08740 and NOS7107_RS23690 and NOS7107_RS13495 and NOS7107_RS12200

16. (3R)-3-Hydroxydodecanoyl-[acyl-carrier-protein]:NADP+ oxidoreductase, EC 1.1.1.100, 2.3.1.85, 2.3.1.86
   NADP + D-3-Hydroxydodecanoyl-[acp] <-> NADPH + 3-oxododecanoyl-acp  (cytosol)
   Genes: NOS7107_RS26365 and NOS7107_RS08525 and NOS7107_RS20990 and NOS7107_RS04745 and NOS7107_RS05520 and NOS7107_RS06580 and NOS7107_RS17425 and NOS7107_RS13775 and NOS7107_RS15935 and NOS7107_RS16125 and NOS7107_RS06735

17. Tetradecanoyl-[acyl-carrier protein]:malonyl-[acyl-carrier-protein] C-acyltransferase (decarboxylating), EC 2.3.1.179, 2.3.1.180, 2.3.1.41
   Myristoyl-ACP + Malonyl-acyl-carrierprotein- -> CO2 + 3-oxohexadecanoyl-acp + ACP  (cytosol)
   Genes: NOS7107_RS08740 and NOS7107_RS23690 and NOS7107_RS13495 and NOS7107_RS12200

18. (3R)-3-Hydroxypalmitoyl-[acyl-carrier-protein]:NADP+ oxidoreductase, EC 1.1.1.100, 2.3.1.85, 2.3.1.86
   NADP + R-3-hydroxypalmitoyl-acyl-carrierprotein- <-> NADPH + 3-oxohexadecanoyl-acp  (cytosol)
   Genes: NOS7107_RS26365 and NOS7107_RS08525 and NOS7107_RS20990 and NOS7107_RS04745 and NOS7107_RS05520 and NOS7107_RS06580 and NOS7107_RS17425 and NOS7107_RS13775 and NOS7107_RS15935 and NOS7107_RS16125 and NOS7107_RS06735

19. Octanoyl-[acyl-carrier protein]:malonyl-[acyl-carrier-protein] C-acyltransferase (decarboxylating), EC 2.3.1.179, 2.3.1.180, 2.3.1.41
   Octanoyl-ACP + Malonyl-acyl-carrierprotein- -> CO2 + 3-oxodecanoyl-acp + ACP  (cytosol)
   Genes: NOS7107_RS08740 and NOS7107_RS23690 and NOS7107_RS13495 and NOS7107_RS12200

20. (3R)-3-Hydroxydecanoyl-[acyl-carrier-protein]:NADP+ oxidoreductase, EC 1.1.1.100, 2.3.1.85, 2.3.1.86
   NADP + (R)-3-Hydroxydecanoyl-[acyl-carrier protein] <-> NADPH + H+ + 3-oxodecanoyl-acp  (cytosol)
   Genes: NOS7107_RS16125 and NOS7107_RS17425 and NOS7107_RS08525 and NOS7107_RS20990 and NOS7107_RS06580 and NOS7107_RS05520 and NOS7107_RS26365 and NOS7107_RS13775 and NOS7107_RS15935 and NOS7107_RS04745 and NOS7107_RS06735

21. Decanoyl-[acyl-carrier protein]:malonyl-CoA C-acyltransferase(decarboxylating, oxoacyl- and enoyl-reducing), EC 1.3.1.9, 2.3.1.86
   NADH + 2 H+ + (2E)-Decenoyl-[acp] -> NAD + Decanoyl-ACP  (cytosol)
   Genes: NOS7107_RS12285

22. Butyryl-[acyl-carrier protein]:malonyl-CoA C-acyltransferase(decarboxylating, oxoacyl- and enoyl-reducing), EC 1.3.1.9, 2.3.1.86
   NADH + 2 H+ + But-2-enoyl-[acyl-carrier protein] -> NAD + Butyryl-ACP  (cytosol)
   Genes: NOS7107_RS12285

23. rxn07579, EC 1.3.1.-, 1.3.1.9
   NADH + H+ + (2E)-Octadecenoyl-[acp] <-> NAD + Stearoyl-[acyl-carrier protein]  (cytosol)
   Genes: NOS7107_RS12285

24. fatty-acid--CoA ligase (hexadecenoate), peroxisomal
   ATP + CoA + hexadecenoate -> PPi + AMP + Hexadecenoyl-CoA  (cytosol)
   Genes: NOS7107_RS21665 and NOS7107_RS04920 and NOS7107_RS17405 and NOS7107_RS09730 and NOS7107_RS08505 and NOS7107_RS17330

25. Octanoyl-[acyl-carrier protein]:malonyl-CoA C-acyltransferase(decarboxylating, oxoacyl- and enoyl-reducing), EC 1.3.1.9, 2.3.1.86
   NADH + H+ + (2E)-Octenoyl-[acp] -> NAD + Octanoyl-ACP  (cytosol)
   Genes: NOS7107_RS12285

26. Palmitate:CoA ligase (AMP-forming), EC 6.2.1.3
   ATP + CoA + Palmitate -> PPi + AMP + H+ + Palmitoyl-CoA  (cytosol)
   Genes: NOS7107_RS21665 and NOS7107_RS04920 and NOS7107_RS17405 and NOS7107_RS09730 and NOS7107_RS08505 and NOS7107_RS17330

27. Acetyl-CoA:carbon-dioxide ligase (ADP-forming), EC 6.4.1.2
   ATP + Acetyl-CoA + H2CO3 <-> ADP + Phosphate + H+ + Malonyl-CoA  (cytosol)
   Genes: NOS7107_RS00170

28. Hexadecanoyl-[acyl-carrier protein]:malonyl-CoA C-acyltransferase(decarboxylating, oxoacyl- and enoyl-reducing), EC 1.3.1.9, 2.3.1.86
   NADH + H+ + (2E)-Hexadecenoyl-[acp] -> NAD + hexadecanoyl-acp  (cytosol)
   Genes: NOS7107_RS12285

29. Tetradecanoyl-[acyl-carrier protein]:malonyl-CoA C-acyltransferase(decarboxylating, oxoacyl- and enoyl-reducing), EC 1.3.1.9, 2.3.1.86
   NADH + 2 H+ + (2E)-Tetradecenoyl-[acp] -> NAD + Myristoyl-ACP  (cytosol)
   Genes: NOS7107_RS12285

30. Hexanoyl-[acyl-carrier protein]:malonyl-CoA C-acyltransferase(decarboxylating, oxoacyl- and enoyl-reducing), EC 1.3.1.9, 2.3.1.86
   NADH + H+ + (2E)-Hexenoyl-[acp] -> NAD + Hexanoyl-ACP  (cytosol)
   Genes: NOS7107_RS12285

Genes: NOS7107_RS08740, NOS7107_RS23690, NOS7107_RS13495, NOS7107_RS12200, NOS7107_RS08015, NOS7107_RS11235, NOS7107_RS12285, NOS7107_RS17450, NOS7107_RS08745, NOS7107_RS17335, NOS7107_RS26365, NOS7107_RS08525, NOS7107_RS20990, NOS7107_RS04745, NOS7107_RS05520, NOS7107_RS06580, NOS7107_RS17425, NOS7107_RS13775, NOS7107_RS15935, NOS7107_RS16125, NOS7107_RS06735, NOS7107_RS21665, NOS7107_RS04920, NOS7107_RS17405, NOS7107_RS09730, NOS7107_RS08505, NOS7107_RS17330, NOS7107_RS00170

Subsystem: Fatty acid biosynthesis